# Biosynthesis of nucleotide sugars - Streptomyces tirandamycinicus
KEGG pathway stir01250
Organism: Streptomyces tirandamycinicus (Prokaryotes > Bacteria > Actinomycetota > Streptomyces)
Derived from the reference map by orthology, which does not show that the pathway is active here.
Class: Pathway map

[UDP-MurNAc biosynthesis, Fru-6P => UDP-MurNAc (module M00995, complete in this genome)]
1. D-Fructose 6-phosphate => D-Glucosamine 6-phosphate. L-Glutamine + D-Fructose 6-phosphate <=> L-Glutamate + D-Glucosamine 6-phosphate (R00768, EC 2.6.1.16). Catalysed by glutamine---fructose-6-phosphate transaminase (isomerizing): glmS (DDW44_09020), glmS (DDW44_18210).
2. D-Glucosamine 6-phosphate => alpha-D-Glucosamine 1-phosphate. alpha-D-Glucosamine 1-phosphate <=> D-Glucosamine 6-phosphate (R02060, EC 5.4.2.10). Catalysed by phosphoglucosamine mutase: DDW44_18170.
3. alpha-D-Glucosamine 1-phosphate => N-Acetyl-alpha-D-glucosamine 1-phosphate. Acetyl-CoA + alpha-D-Glucosamine 1-phosphate <=> CoA + N-Acetyl-alpha-D-glucosamine 1-phosphate (R05332, EC 2.3.1.157). Catalysed by bifunctional UDP-N-acetylglucosamine pyrophosphorylase / glucosamine-1-phosphate N-acetyltransferase: glmU (DDW44_12055).
4. N-Acetyl-alpha-D-glucosamine 1-phosphate => UDP-N-acetyl-alpha-D-glucosamine. UTP + N-Acetyl-alpha-D-glucosamine 1-phosphate <=> Diphosphate + UDP-N-acetyl-alpha-D-glucosamine (R00416, EC 2.7.7.23). Catalysed by bifunctional UDP-N-acetylglucosamine pyrophosphorylase / glucosamine-1-phosphate N-acetyltransferase: glmU.
5. UDP-N-acetyl-alpha-D-glucosamine => UDP-N-acetyl-3-(1-carboxyvinyl)-D-glucosamine. Phosphoenolpyruvate + UDP-N-acetyl-alpha-D-glucosamine <=> UDP-N-acetyl-3-(1-carboxyvinyl)-D-glucosamine + Orthophosphate (R00660, EC 2.5.1.7). Catalysed by UDP-N-acetylglucosamine 1-carboxyvinyltransferase: murA (DDW44_09760), DDW44_24220.
6. UDP-N-acetyl-3-(1-carboxyvinyl)-D-glucosamine => UDP-N-acetylmuramate. UDP-N-acetylmuramate + NAD+ <=> UDP-N-acetyl-3-(1-carboxyvinyl)-D-glucosamine + NADH + H+ (R03191, EC 1.3.1.98). Catalysed by UDP-N-acetylmuramate dehydrogenase: DDW44_17880. Alternatively: UDP-N-acetylmuramate + NADP+ <=> UDP-N-acetyl-3-(1-carboxyvinyl)-D-glucosamine + NADPH + H+ (R03192, EC 1.3.1.98). Catalysed by UDP-N-acetylmuramate dehydrogenase: DDW44_17880.

[GDP-D-Rha4N biosynthesis, Fru-6P => GDP-D-Rha4N (module M01006, complete in this genome)]
1. D-Fructose 6-phosphate <=> D-Mannose 6-phosphate. D-Mannose 6-phosphate <=> D-Fructose 6-phosphate (R00772, EC 5.3.1.8). Catalysed by mannose-6-phosphate isomerase: manA (DDW44_10165).
2. D-Mannose 6-phosphate <=> D-Mannose 1-phosphate (R01818, EC 5.4.2.8). Catalysed by phosphomannomutase: DDW44_10180, DDW44_19005; mannose-1-phosphate guanylyltransferase / phosphomannomutase: DDW44_10925.
3. D-Mannose 1-phosphate => GDP-mannose. GTP + D-Mannose 1-phosphate <=> Diphosphate + GDP-mannose (R00885, EC 2.7.7.13). Catalysed by mannose-1-phosphate guanylyltransferase: DDW44_10230; mannose-1-phosphate guanylyltransferase / phosphomannomutase: DDW44_10925.
4. GDP-mannose => GDP-4-dehydro-6-deoxy-D-mannose. GDP-mannose <=> GDP-4-dehydro-6-deoxy-D-mannose + H2O (R00888, EC 4.2.1.47). Catalysed by GDPmannose 4,6-dehydratase: gmd (DDW44_25820).
5. GDP-4-dehydro-6-deoxy-D-mannose => GDP-4-amino-4,6-dideoxy-alpha-D-mannose. GDP-4-amino-4,6-dideoxy-alpha-D-mannose + 2-Oxoglutarate <=> GDP-4-dehydro-6-deoxy-D-mannose + L-Glutamate (R10460, EC 2.6.1.102). Catalysed by perosamine synthetase: DDW44_20870.

[UDP-Glc biosynthesis, Glc => UDP-Glc (module M00549, complete in this genome)]
1. alpha-D-Glucose => alpha-D-Glucose 6-phosphate. ATP + alpha-D-Glucose <=> ADP + alpha-D-Glucose 6-phosphate (R01786, EC 2.7.1.2). Catalysed by glucokinase: DDW44_03950, DDW44_13815, DDW44_26105, DDW44_29900. Alternatively: Polyphosphate + alpha-D-Glucose <=> Polyphosphate + alpha-D-Glucose 6-phosphate (R02189, EC 2.7.1.63). Catalysed by polyphosphate glucokinase: DDW44_19665.
2. alpha-D-Glucose 6-phosphate => D-Glucose 1-phosphate. D-Glucose 1-phosphate <=> alpha-D-Glucose 6-phosphate (R00959, EC 5.4.2.2). Catalysed by phosphoglucomutase: DDW44_29105.
3. D-Glucose 1-phosphate => UDP-glucose. UTP + D-Glucose 1-phosphate <=> Diphosphate + UDP-glucose (R00289, EC 2.7.7.9). Catalysed by UTP--glucose-1-phosphate uridylyltransferase: galU (DDW44_12425).

[UDP-Gal biosynthesis, Gal => UDP-Gal (module M00554, complete in this genome)]
1. alpha-D-Galactose => alpha-D-Galactose 1-phosphate. ATP + alpha-D-Galactose <=> ADP + alpha-D-Galactose 1-phosphate (R01092, EC 2.7.1.6). Catalysed by galactokinase: galK (DDW44_26650).
2. alpha-D-Galactose 1-phosphate => UDP-alpha-D-galactose. UDP-glucose + alpha-D-Galactose 1-phosphate <=> D-Glucose 1-phosphate + UDP-alpha-D-galactose (R00955, EC 2.7.7.12). Catalysed by UDPglucose--hexose-1-phosphate uridylyltransferase: galT (DDW44_26655).

[dTDP-D-forosamine biosynthesis (module M00802, partly present)]
1. dTDP-4-oxo-6-deoxy-D-glucose => dTDP-3,4-dioxo-2,6-dideoxy-D-glucose. dTDP-4-oxo-6-deoxy-D-glucose <=> dTDP-3,4-dioxo-2,6-dideoxy-D-glucose + H2O (R05518, EC 4.2.1.159). Catalysed by dTDP-4-dehydro-6-deoxy-alpha-D-glucopyranose 2,3-dehydratase: DDW44_27815.
2. dTDP-3,4-dioxo-2,6-dideoxy-D-glucose => dTDP-4-oxo-2,6-dideoxy-D-glucose. dTDP-3,4-dioxo-2,6-dideoxy-D-glucose + NADPH + H+ <=> dTDP-4-oxo-2,6-dideoxy-D-glucose + NADP+ (R05526, EC 1.1.1.384). Catalysed by dTDP-3,4-didehydro-2,6-dideoxy-alpha-D-glucose 3-reductase: DDW44_27875.
3. dTDP-4-oxo-2,6-dideoxy-D-glucose => dTDP-4-oxo-2,3,6-trideoxy-D-glucose. dTDP-4-oxo-2,6-dideoxy-D-glucose + Reduced ferredoxin + H+ <=> dTDP-4-oxo-2,3,6-trideoxy-D-glucose + H2O + Oxidized ferredoxin (R08930, EC 4.2.1.164). Catalysed by dTDP-4-dehydro-2,6-dideoxy-D-glucose 3-dehydratase: DDW44_27860.
4. dTDP-4-oxo-2,3,6-trideoxy-D-glucose => dTDP-4-amino-2,3,4,6-tetradeoxy-D-glucose. Reaction R08931. No gene is listed for this step.
5. dTDP-4-amino-2,3,4,6-tetradeoxy-D-glucose => dTDP-D-forosamine. Reaction R08932. No gene is listed for this step.

[dTDP-L-megosamine biosynthesis (module M00800, partly present)]
1. dTDP-4-oxo-6-deoxy-D-glucose => dTDP-3,4-dioxo-2,6-dideoxy-D-glucose. Reaction R05518 (DDW44_27815), as in step 1 of module M00802.
2. dTDP-3,4-dioxo-2,6-dideoxy-D-glucose => dTDP-3-amino-2,3,6-trideoxy-4-keto-D-glucose. dTDP-3,4-dioxo-2,6-dideoxy-D-glucose + L-Glutamate <=> dTDP-3-amino-2,3,6-trideoxy-4-keto-D-glucose + 2-Oxoglutarate (R06631, EC 2.6.1.-). Catalysed by dTDP-3-amino-2,3,6-trideoxy-4-keto-D-glucose/dTDP-3-amino-3,4,6-trideoxy-alpha-D-glucose/dTDP-2,6-dideoxy-D-kanosamine transaminase: DDW44_27825.
3. dTDP-3-amino-2,3,6-trideoxy-4-keto-D-glucose => dTDP-3-N,N-dimethylamino-2,3,6-trideoxy-4-keto-D-glucose. Reaction R11045. No gene is listed for this step.
4. dTDP-3-N,N-dimethylamino-2,3,6-trideoxy-4-keto-D-glucose <=> dTDP-3-N,N-dimethylamino-4-oxo-2,3,6-trideoxy-L-allose (R11046, EC 5.1.3.-). Catalysed by 5-epimerase: DDW44_27805.
5. dTDP-3-N,N-dimethylamino-4-oxo-2,3,6-trideoxy-L-allose => dTDP-L-megosamine. Reaction R11047. No gene is listed for this step.

[dTDP-D-desosamine biosynthesis (module M00797, partly present)]
1. dTDP-4-oxo-6-deoxy-D-glucose => dTDP-4-amino-4,6-dideoxy-D-glucose. Reaction R02773. No gene is listed for this step.
2. dTDP-4-amino-4,6-dideoxy-D-glucose => dTDP-3-oxo-4,6-dideoxy-D-glucose. Reaction R08583. No gene is listed for this step.
3. dTDP-3-oxo-4,6-dideoxy-D-glucose => dTDP-3-amino-3,4,6-trideoxy-D-glucose. dTDP-3-oxo-4,6-dideoxy-D-glucose + L-Glutamate <=> dTDP-3-amino-3,4,6-trideoxy-D-glucose + 2-Oxoglutarate (R06426, EC 2.6.1.106). Catalysed by dTDP-3-amino-2,3,6-trideoxy-4-keto-D-glucose/dTDP-3-amino-3,4,6-trideoxy-alpha-D-glucose/dTDP-2,6-dideoxy-D-kanosamine transaminase: DDW44_27825.
4. dTDP-3-amino-3,4,6-trideoxy-D-glucose => dTDP-D-desosamine. dTDP-3-amino-3,4,6-trideoxy-D-glucose + 2 S-Adenosyl-L-methionine <=> dTDP-D-desosamine + 2 S-Adenosyl-L-homocysteine (R06427, EC 2.1.1.234). Catalysed by dTDP-3-amino-3,4,6-trideoxy-alpha-D-glucopyranose N,N-dimethyltransferase: DDW44_27830, DDW44_27885.

[dTDP-L-Rha biosynthesis, Glc-1P => dTDP-L-Rha (module M00793, partly present)]
1. D-Glucose 1-phosphate => dTDP-glucose. dTTP + D-Glucose 1-phosphate <=> Diphosphate + dTDP-glucose (R02328, EC 2.7.7.24). Catalysed by glucose-1-phosphate thymidylyltransferase: rfbA (DDW44_27920).
2. dTDP-glucose => dTDP-4-oxo-6-deoxy-D-glucose. dTDP-glucose <=> dTDP-4-oxo-6-deoxy-D-glucose + H2O (R06513, EC 4.2.1.46). Catalysed by dTDP-glucose 4,6-dehydratase: rfbB (DDW44_27750).
3. dTDP-4-oxo-6-deoxy-D-glucose => dTDP-4-dehydro-beta-L-rhamnose. Reaction R06514. No gene is listed for this step.
4. dTDP-4-dehydro-beta-L-rhamnose => dTDP-L-rhamnose. Reaction R02777. No gene is listed for this step.

[Further reactions]
  N-Acetyl-D-mannosamine 6-phosphate => N-Acetylneuraminate 9-phosphate. N-Acetylneuraminate 9-phosphate + Orthophosphate <=> N-Acetyl-D-mannosamine 6-phosphate + Phosphoenolpyruvate + H2O (R04435, EC 2.5.1.56). Catalysed by N-acetylneuraminate synthase: DDW44_18845.
  dTDP-3-methyl-4-oxo-2,6-dideoxy-D-glucose <=> dTDP-3-methyl-4-oxo-2,6-dideoxy-L-allose (R08934, EC 5.1.3.-). Catalysed by 5-epimerase: DDW44_27805.
  dTDP-4-oxo-2,6-dideoxy-D-allose <=> dTDP-4-oxo-2,6-dideoxy-L-mannose (R06433, EC 5.1.3.-). Catalysed by 5-epimerase: DDW44_27805.
  UDP-N-acetyl-alpha-D-glucosamine => UDP-N-acetyl-2-amino-2-deoxy-D-glucuronate. UDP-N-acetyl-alpha-D-glucosamine + 2 NAD+ + H2O <=> UDP-N-acetyl-2-amino-2-deoxy-D-glucuronate + 2 NADH + 2 H+ (R00421, EC 1.1.1.136). Catalysed by UDP-N-acetyl-D-glucosamine dehydrogenase: DDW44_18335.
  UDP-2-acetamido-3-amino-2,3-dideoxy-alpha-D-glucuronate => UDP-2,3-diacetamido-2,3-dideoxy-alpha-D-glucuronate. Acetyl-CoA + UDP-2-acetamido-3-amino-2,3-dideoxy-alpha-D-glucuronate <=> CoA + UDP-2,3-diacetamido-2,3-dideoxy-alpha-D-glucuronate (R10100, EC 2.3.1.201). Catalysed by UDP-2-acetamido-3-amino-2,3-dideoxy-glucuronate N-acetyltransferase: DDW44_08265.
  dTDP-3-oxo-2,6-dideoxy-D-glucose <=> dTDP-2,6-dideoxy-D-kanosamine (R08928). Catalysed by dTDP-3-amino-2,3,6-trideoxy-4-keto-D-glucose/dTDP-3-amino-3,4,6-trideoxy-alpha-D-glucose/dTDP-2,6-dideoxy-D-kanosamine transaminase: DDW44_27825.
  1,6-Anhydro-N-acetyl-beta-muramate => N-Acetylmuramic acid 6-phosphate. ATP + 1,6-Anhydro-N-acetyl-beta-muramate + H2O <=> ADP + N-Acetylmuramic acid 6-phosphate (R12755, EC 2.7.1.170). Catalysed by anhydro-N-acetylmuramic acid kinase: DDW44_28935.
  N-Acetyl-D-mannosamine => N-Acetylneuraminate. N-Acetylneuraminate + Orthophosphate <=> N-Acetyl-D-mannosamine + Phosphoenolpyruvate + H2O (R01804, EC 2.5.1.56). Catalysed by N-acetylneuraminate synthase: DDW44_18845.
  UDP-glucose => UDP-glucuronate. UDP-glucose + H2O + 2 NAD+ <=> UDP-glucuronate + 2 NADH + 2 H+ (R00286, EC 1.1.1.22). Catalysed by UDPglucose 6-dehydrogenase: DDW44_10305.
  GDP-4-dehydro-6-deoxy-D-mannose => GDP-L-fucose. GDP-L-fucose + NADP+ <=> GDP-4-dehydro-6-deoxy-D-mannose + NADPH + H+ (R05692, EC 1.1.1.271). Catalysed by GDP-L-fucose synthase: DDW44_25810.
  UDP-N-acetyl-alpha-D-glucosamine <=> UDP-N-acetyl-D-mannosamine (R00420, EC 5.1.3.14). Catalysed by UDP-N-acetylglucosamine 2-epimerase (non-hydrolysing): DDW44_08275.
  UDP-glucose <=> UDP-alpha-D-galactose (R00291, EC 5.1.3.2). Catalysed by UDP-glucose 4-epimerase: galE (DDW44_08290), galE (DDW44_12125), DDW44_17135, galE (DDW44_27200).
  dTDP-3-amino-2,3,6-trideoxy-C-methyl-D-erythro-hexopyranos-4-ulose <=> dTDP-L-4-oxovancosamine (R06628, EC 5.1.3.-). Catalysed by 5-epimerase: DDW44_27805.
  dTDP-3-amino-2,3,6-trideoxy-4-keto-D-glucose <=> dTDP-3-amino-4-oxo-2,3,6-trideoxy-L-allose (R11138). Catalysed by 5-epimerase: DDW44_27805.
  alpha-D-Glucose 6-phosphate <=> D-Fructose 6-phosphate (R13199, EC 5.3.1.9). Catalysed by glucose-6-phosphate isomerase: DDW44_02920.
  D-Fructose => D-Fructose 6-phosphate. ATP + D-Fructose <=> ADP + D-Fructose 6-phosphate (R00760, EC 2.7.1.4). Catalysed by fructokinase: DDW44_02990.

[Modules complete in this genome]
  UDP-Glc biosynthesis, Glc => UDP-Glc (M00549)
  UDP-Gal biosynthesis, Gal => UDP-Gal (M00554)
  UDP-GlcNAc biosynthesis, prokaryotes, Fru-6P => UDP-GlcNAc (M00909)
  UDP-MurNAc biosynthesis, Fru-6P => UDP-MurNAc (M00995)
  GDP-L-Fuc biosynthesis, GDP-Man => GDP-L-Fuc (M01016)
  GDP-D-Rha4N biosynthesis, Fru-6P => GDP-D-Rha4N (M01006)
  GDP-Man biosynthesis, Fru-6P => GDP-Man (M01000)
